Cardiolipin Biosynthesis CL(i-12:0/15:0/17:0/a-25:0) (SMP0679324)

Organism: Rattus norvegicus
Category: Metabolite Pathway / Metabolic
Propagated by homology from SMP0232355

Description:
Cardiolipin (CL) is an important component of the inner mitochondrial membrane where it constitutes about 20% of the total lipid composition. It is essential for the optimal function of numerous enzymes that are involved in mitochondrial energy metabolism (Wikipedia). Cardiolipin biosynthesis occurs mainly in the mitochondria, but there also exists an alternative synthesis route for CDP-diacylglycerol that takes place in the endoplasmic reticulum. This second route may supplement this pathway. All membrane-localized enzymes are coloured dark green in the image. First, dihydroxyacetone phosphate (or glycerone phosphate) from glycolysis is used by the cytosolic enzyme glycerol-3-phosphate dehydrogenase [NAD(+)] to synthesize sn-glycerol 3-phosphate. Second, the mitochondrial outer membrane enzyme glycerol-3-phosphate acyltransferase esterifies an acyl-group to the sn-1 position of sn-glycerol 3-phosphate to form 1-acyl-sn-glycerol 3-phosphate (lysophosphatidic acid or LPA). Third, the enzyme 1-acyl-sn-glycerol-3-phosphate acyltransferase converts LPA into phosphatidic acid (PA or 1,2-diacyl-sn-glycerol 3-phosphate) by esterifying an acyl-group to the sn-2 position of the glycerol backbone. PA is then transferred to the inner mitochondrial membrane to continue cardiolipin synthesis. Fourth, magnesium-dependent phosphatidate cytidylyltransferase catalyzes the conversion of PA into CDP-diacylglycerol. Fifth, CDP-diacylglycerol--glycerol-3-phosphate 3-phosphatidyltransferase synthesizes phosphatidylglycerophosphate (PGP). Sixth, phosphatidylglycerophosphatase and protein-tyrosine phosphatase dephosphorylates PGP to form phosphatidylglycerol (PG). Last, cardiolipin synthase catalyzes the synthesis of cardiolipin by transferring a phosphatidyl group from a second CDP-diacylglycerol to PG. It requires a divalent metal cation cofactor.

References:
PMID 15057822, PMID 22673903, PMID 15489334, PMID 15632090